# Metabolic pathways - Brachyspira pilosicoli 95/1000 (part 4 of 5)
KEGG pathway bpo01100
Organism: Brachyspira pilosicoli 95/1000 (Prokaryotes > Bacteria > Spirochaetota > Brachyspira)
Derived from the reference map by orthology, which does not show that the pathway is active here.

[Further reactions]
D-Ribose 5-phosphate <=> 5-Phospho-alpha-D-ribose 1-diphosphate. ATP + D-Ribose 5-phosphate <=> AMP + 5-Phospho-alpha-D-ribose 1-diphosphate (R01049, EC 2.7.6.1). Catalysed by ribose-phosphate pyrophosphokinase: prsA (BP951000_1920).
Malonyl-[acyl-carrier protein] + Hexadecanoyl-[acp] <=> 3-Oxostearoyl-[acp]. Hexadecanoyl-[acp] + Malonyl-[acyl-carrier protein] <=> 3-Oxostearoyl-[acp] + Acyl-carrier protein + CO2 (R07762, EC 2.3.1.179). Catalysed by 3-oxoacyl-[acyl-carrier-protein] synthase II: fabF.
3-Oxostearoyl-[acp] <=> (3R)-3-Hydroxyoctadecanoyl-[acyl-carrier protein]. 3-Oxostearoyl-[acp] + NADPH + H+ <=> (3R)-3-Hydroxyoctadecanoyl-[acyl-carrier protein] + NADP+ (R07763, EC 1.1.1.100). Catalysed by 3-oxoacyl-[acyl-carrier protein] reductase: fabG.
(3R)-3-Hydroxyoctadecanoyl-[acyl-carrier protein] <=> (2E)-Octadecenoyl-[acp]. (3R)-3-Hydroxyoctadecanoyl-[acyl-carrier protein] <=> (2E)-Octadecenoyl-[acp] + H2O (R07764, EC 2.3.1.-, 4.2.1.-). Catalysed by 3-hydroxyacyl-[acyl-carrier-protein] dehydratase: fabZ.
Retinol <=> Retinal. Retinol + NAD+ <=> Retinal + NADH + H+ (R02124, EC 1.1.1.1). Catalysed by alcohol dehydrogenase: BP951000_0786.
CoA <=> Acyl-carrier protein. CoA + Apo-[acyl-carrier protein] <=> Adenosine 3',5'-bisphosphate + Acyl-carrier protein (R01625, EC 2.7.8.-). Catalysed by 4'-phosphopantetheinyl transferase: BP951000_0776.
Pantetheine 4'-phosphate <=> Dephospho-CoA. Dephospho-CoA + H2O <=> Pantetheine 4'-phosphate + AMP (R03036, EC 3.6.1.9). Catalysed by nucleoside triphosphate diphosphatase: mazG (BP951000_0477).
Acetoacetyl-CoA <=> (S)-3-Hydroxybutanoyl-CoA. (S)-3-Hydroxybutanoyl-CoA + NADP+ <=> Acetoacetyl-CoA + NADPH + H+ (R01976, EC 1.1.1.157). Catalysed by 3-hydroxybutyryl-CoA dehydrogenase: crt.
Crotonoyl-CoA <=> Butanoyl-CoA. Butanoyl-CoA + NAD+ <=> Crotonoyl-CoA + NADH + H+ (R01171, EC 1.3.1.44). Catalysed by enoyl-[acyl-carrier protein] reductase / trans-2-enoyl-CoA reductase (NAD+): BP951000_0834.
Propanoyl-CoA <=> Propanoyl phosphate. Propanoyl-CoA + Orthophosphate <=> Propanoyl phosphate + CoA (R00921, EC 2.3.1.8). Catalysed by phosphate acetyltransferase: BP951000_2183.
L-Glutamate <=> L-Glutamine. L-Glutamine + H2O <=> L-Glutamate + Ammonia (R00256, EC 6.3.5.5). Catalysed by carbamoyl-phosphate synthase large subunit: carB; carbamoyl-phosphate synthase small subunit: carA.
L-Glutamate <=> D-Glutamate (R00260, EC 5.1.1.3). Catalysed by glutamate racemase: murI (BP951000_0046).
2-Oxoglutarate <=> L-Glutamate. 2 L-Glutamate + NADP+ <=> L-Glutamine + 2-Oxoglutarate + NADPH + H+ (R00114, EC 1.4.1.13). Catalysed by glutamate synthase (NADPH) small chain: BP951000_0445.
(4R)-4-Hydroxy-2-oxoglutarate <=> L-erythro-4-Hydroxyglutamate. L-erythro-4-Hydroxyglutamate + 2-Oxoglutarate <=> (4R)-4-Hydroxy-2-oxoglutarate + L-Glutamate (R05052, EC 2.6.1.1). Catalysed by aspartate aminotransferase: aspC.
Pyridoxine <=> Pyridoxine phosphate. ATP + Pyridoxine <=> ADP + Pyridoxine phosphate (R01909, EC 2.7.1.35). Catalysed by pyridoxine kinase: pdxY (BP951000_0024).
Glycine <=> L-Threonine. L-Threonine <=> Glycine + Acetaldehyde (R00751, EC 4.1.2.48). Catalysed by threonine aldolase: BP951000_1568.
Ammonia <=> Carbamoyl phosphate. ATP + Ammonia + HCO3- <=> ADP + Carbamoyl phosphate + H2O (R00150, EC 2.7.2.2). Catalysed by carbamate kinase: arcC (BP951000_0721).
Acetaldehyde <=> Acetate. Acetaldehyde + NAD+ + H2O <=> Acetate + NADH + H+ (R00710, EC 1.2.1.3). Catalysed by aldehyde dehydrogenase (NAD+): ywdH.
alpha-D-Ribose 1,2-cyclic phosphate 5-phosphate <=> D-Ribose 1,5-bisphosphate. alpha-D-Ribose 1,2-cyclic phosphate 5-phosphate + H2O <=> D-Ribose 1,5-bisphosphate (R10205, EC 3.1.4.55). Catalysed by phosphoribosyl 1,2-cyclic phosphate phosphodiesterase: BP951000_0410.
(S)-Lactate <=> Lactoyl-CoA. Lactoyl-CoA + Propanoate <=> (S)-Lactate + Propanoyl-CoA (R01449, EC 2.8.3.1). Catalysed by propionate CoA-transferase: BP951000_0639.
Acetyl phosphate <=> Acetate. Acetyl phosphate + H2O <=> Acetate + Orthophosphate (R00317, EC 3.6.1.7). Catalysed by acylphosphatase: acyP (BP951000_0066).
Pyruvate <=> (S)-Lactate. (S)-Lactate + NAD+ <=> Pyruvate + NADH + H+ (R00703, EC 1.1.1.27). Catalysed by L-lactate dehydrogenase: ldh (BP951000_2248).
Pyruvate <=> L-Cysteine. L-Cysteine + H2O <=> Hydrogen sulfide + Pyruvate + Ammonia (R00782, EC 4.4.1.13). Catalysed by cysteine-S-conjugate beta-lyase: BP951000_0440.
L-Cystine <=> Thiocysteine. L-Cystine + H2O <=> Pyruvate + Ammonia + Thiocysteine (R02408, EC 4.4.1.13). Catalysed by cysteine-S-conjugate beta-lyase: BP951000_0440.
L-Cysteate <=> 3-Sulfopyruvate. L-Cysteate + 2-Oxoglutarate <=> 3-Sulfopyruvate + L-Glutamate (R02433, EC 2.6.1.1). Catalysed by aspartate aminotransferase: aspC.
D-Alanine <=> D-Alanyl-D-alanine. ATP + 2 D-Alanine <=> ADP + Orthophosphate + D-Alanyl-D-alanine (R01150, EC 6.3.2.4). Catalysed by D-alanine-D-alanine ligase: ddl (BP951000_1240).
3-Sulfinylpyruvate <=> 3-Sulfino-L-alanine. 3-Sulfino-L-alanine + 2-Oxoglutarate <=> 3-Sulfinylpyruvate + L-Glutamate (R02619, EC 2.6.1.1). Catalysed by aspartate aminotransferase: aspC.
L-Cysteine + [Enzyme]-cysteine <=> [Enzyme]-S-sulfanylcysteine. [Enzyme]-cysteine + L-Cysteine <=> [Enzyme]-S-sulfanylcysteine + L-Alanine (R07460, EC 2.8.1.7). Catalysed by cysteine desulfurase: nifS (BP951000_0247).
Mercaptopyruvate <=> L-Cysteine. L-Cysteine + 2-Oxoglutarate <=> Mercaptopyruvate + Glutamate (R00896, EC 2.6.1.1). Catalysed by aspartate aminotransferase: aspC.
Phosphoenolpyruvate <=> Pyruvate. Nucleoside triphosphate + Pyruvate <=> NDP + Phosphoenolpyruvate (R02320, EC 2.7.1.40). Catalysed by pyruvate kinase: pyk.
Oxaloacetate <=> Pyruvate. Oxaloacetate + 2 Sodium cation <=> Pyruvate + CO2 + 2 Sodium cation (R12212, EC 7.2.4.2). Catalysed by oxaloacetate decarboxylase (Na+ extruding) subunit gamma: BP951000_0045; carboxybiotin decarboxylase: BP951000_0043, oadB (BP951000_0991).
trans,trans-Farnesyl diphosphate <=> Squalene. 2 trans,trans-Farnesyl diphosphate + NADPH + H+ <=> Squalene + 2 Diphosphate + NADP+ (R06223, EC 2.5.1.21). Catalysed by farnesyl-diphosphate farnesyltransferase: BP951000_1818.
2-Methylpropanoyl-CoA <=> 2-Methylprop-2-enoyl-CoA. 2-Methylpropanoyl-CoA + Acceptor <=> 2-Methylprop-2-enoyl-CoA + Reduced acceptor (R02661, EC 1.3.8.1). Catalysed by butyryl-CoA dehydrogenase: acaD.
(S)-Methylmalonate semialdehyde <=> Methylmalonate. (S)-Methylmalonate semialdehyde + NAD+ + H2O <=> Methylmalonate + NADH + H+ (R03869, EC 1.2.1.3). Catalysed by aldehyde dehydrogenase (NAD+): ywdH.
(S)-4-Hydroxymandelate <=> 4-Hydroxyphenylglyoxylate. (S)-4-Hydroxymandelate + Oxygen <=> 4-Hydroxyphenylglyoxylate + Hydrogen peroxide (R06633, EC 1.1.3.46). Catalysed by 4-hydroxymandelate oxidase: BP951000_1638.
Taxifolin <=> Quercetin. Quercetin <=> Taxifolin (R13067). Catalysed by flavone/flavonol reductase: wrbA.
GTP <=> GMP. GTP + H2O <=> GMP + Diphosphate (R00426, EC 3.6.1.9). Catalysed by nucleoside triphosphate diphosphatase: mazG.
GDP <=> GTP. GTP + Pyruvate <=> GDP + Phosphoenolpyruvate (R00430, EC 2.7.1.40). Catalysed by pyruvate kinase: pyk.
GTP <=> 3',5'-Cyclic GMP. GTP <=> 3',5'-Cyclic GMP + Diphosphate (R00434, EC 4.6.1.1). Catalysed by adenylate cyclase, class 2: cyaB (BP951000_1449).
Guanine <=> GMP. GMP + Diphosphate <=> Guanine + 5-Phospho-alpha-D-ribose 1-diphosphate (R01229, EC 2.4.2.8). Catalysed by hypoxanthine phosphoribosyltransferase: BP951000_1043.
Xanthine <=> Xanthosine 5'-phosphate. Xanthosine 5'-phosphate + Diphosphate <=> Xanthine + 5-Phospho-alpha-D-ribose 1-diphosphate (R02142, EC 2.4.2.8). Catalysed by hypoxanthine phosphoribosyltransferase: BP951000_1043.
Xanthosine 5'-phosphate <=> Xanthosine. Xanthosine 5'-phosphate + H2O <=> Xanthosine + Orthophosphate (R02719, EC 3.1.3.5). Catalysed by 5'-nucleotidase: nagD; 5'-nucleotidase / UDP-sugar diphosphatase: ushA.
Xanthosine <=> Xanthine. Xanthosine + Orthophosphate <=> Xanthine + alpha-D-Ribose 1-phosphate (R02297, EC 2.4.2.1). Catalysed by purine-nucleoside phosphorylase: deoD.
dGTP <=> dGMP. dGTP + H2O <=> dGMP + Diphosphate (R01855, EC 3.6.1.-). Catalysed by XTP/dITP diphosphohydrolase: BP951000_2333.
dGTP <=> Deoxyguanosine. dGTP + H2O <=> Deoxyguanosine + Triphosphate (R01856, EC 3.1.5.1). Catalysed by dGTPase: dgt (BP951000_0687).
Deoxyguanosine <=> dGMP. dGMP + H2O <=> Deoxyguanosine + Orthophosphate (R01968, EC 3.1.3.5). Catalysed by 5'-nucleotidase: nagD; 5'-nucleotidase / UDP-sugar diphosphatase: ushA.
Deoxyguanosine <=> Guanine. Deoxyguanosine + Orthophosphate <=> Guanine + 2-Deoxy-D-ribose 1-phosphate (R01969, EC 2.4.2.1). Catalysed by purine-nucleoside phosphorylase: deoD.
Dihydrofolate <=> Folate. Dihydrofolate + NAD+ <=> Folate + NADH + H+ (R02235, EC 1.5.1.3). Catalysed by dihydrofolate reductase: folA.
Folate <=> Tetrahydrofolate. Tetrahydrofolate + 2 NAD+ <=> Folate + 2 NADH + 2 H+ (R00937, EC 1.5.1.3). Catalysed by dihydrofolate reductase: folA.
Folinic acid <=> 5,10-Methenyltetrahydrofolate. ATP + Folinic acid + H+ <=> ADP + Orthophosphate + 5,10-Methenyltetrahydrofolate (R02301, EC 6.3.3.2). Catalysed by 5-formyltetrahydrofolate cyclo-ligase: BP951000_1886.
Tetrahydrofolate <=> 10-Formyltetrahydrofolate. L-Methionyl-tRNA + 10-Formyltetrahydrofolate <=> Tetrahydrofolate + N-Formylmethionyl-tRNA (R03940, EC 2.1.2.9). Catalysed by methionyl-tRNA formyltransferase: fmt (BP951000_0882).
Tetrahydrofolate <=> 5,10-Methenyltetrahydrofolate. 5'-Phosphoribosylglycinamide + 5,10-Methenyltetrahydrofolate + H2O <=> 5'-Phosphoribosyl-N-formylglycinamide + Tetrahydrofolate (R04326, EC 2.1.2.2). Catalysed by phosphoribosylglycinamide formyltransferase 1: purN.
Folate <=> Tetrahydrofolate. Tetrahydrofolate + 2 NADP+ <=> Folate + 2 NADPH + 2 H+ (R00940, EC 1.5.1.3). Catalysed by dihydrofolate reductase: folA.
Dihydrofolate <=> Folate. Dihydrofolate + NADP+ <=> Folate + NADPH + H+ (R02236, EC 1.5.1.3). Catalysed by dihydrofolate reductase: folA.
L-Methionine <=> Methanethiol. O-Acetyl-L-homoserine + Methanethiol <=> L-Methionine + Acetate (R00651, EC 2.5.1.49). Catalysed by O-acetylhomoserine (thiol)-lyase: BP951000_1734.
Thiosulfate <=> Sulfite. Thiosulfate + Cyanide ion <=> Sulfite + Thiocyanate (R01931, EC 2.8.1.1). Catalysed by thiosulfate sulfurtransferase: BP951000_0266.
Adenosine <=> Adenine. Adenosine + Orthophosphate <=> Adenine + alpha-D-Ribose 1-phosphate (R01561, EC 2.4.2.1). Catalysed by purine-nucleoside phosphorylase: deoD; purine-nucleoside/S-methyl-5'-thioadenosine phosphorylase / adenosine deaminase: BP951000_0182.
AMP <=> Adenine. AMP + Diphosphate <=> Adenine + 5-Phospho-alpha-D-ribose 1-diphosphate (R00190, EC 2.4.2.7). Catalysed by adenine phosphoribosyltransferase: apt (BP951000_0812).
ATP <=> AMP. ATP + H2O <=> AMP + Diphosphate (R00087, EC 3.6.1.9). Catalysed by nucleoside triphosphate diphosphatase: mazG.
ATP <=> 3',5'-Cyclic AMP. ATP <=> 3',5'-Cyclic AMP + Diphosphate (R00089, EC 4.6.1.1). Catalysed by adenylate cyclase, class 2: cyaB.
dATP <=> dADP. dATP + Pyruvate <=> dADP + Phosphoenolpyruvate (R01138, EC 2.7.1.40). Catalysed by pyruvate kinase: pyk.
dADP <=> dAMP. ATP + dAMP <=> ADP + dADP (R01547, EC 2.7.4.3). Catalysed by adenylate kinase: adk.
dAMP <=> Deoxyadenosine. dAMP + H2O <=> Deoxyadenosine + Orthophosphate (R02088, EC 3.1.3.5). Catalysed by 5'-nucleotidase: nagD; 5'-nucleotidase / UDP-sugar diphosphatase: ushA.
Deoxyadenosine <=> Adenine. Deoxyadenosine + Orthophosphate <=> Adenine + 2-Deoxy-D-ribose 1-phosphate (R02557, EC 2.4.2.1). Catalysed by purine-nucleoside phosphorylase: deoD.
Hydrogen sulfide <=> Sulfur. Hydrogen sulfide + NAD+ <=> Sulfur + NADH + H+ (R10419, EC 1.8.1.18). Catalysed by CoA-dependent NAD(P)H sulfur oxidoreductase: BP951000_1623.
Hydrogen sulfide <=> Sulfur. Hydrogen sulfide + NADP+ <=> Sulfur + NADPH + H+ (R10438, EC 1.8.1.18). Catalysed by CoA-dependent NAD(P)H sulfur oxidoreductase: BP951000_1623.
1-(5'-Phosphoribosyl)-5-amino-4-imidazolecarboxamide <=> 5-Amino-4-imidazolecarboxyamide. 1-(5'-Phosphoribosyl)-5-amino-4-imidazolecarboxamide + Diphosphate <=> 5-Amino-4-imidazolecarboxyamide + 5-Phospho-alpha-D-ribose 1-diphosphate (R04378, EC 2.4.2.7). Catalysed by adenine phosphoribosyltransferase: apt.
Hypoxanthine <=> Adenine. Adenine + H2O <=> Hypoxanthine + Ammonia (R01244, EC 3.5.4.2). Catalysed by adenine deaminase: adeC (BP951000_1773).
Hypoxanthine <=> Deoxyinosine. Deoxyinosine + Orthophosphate <=> Hypoxanthine + 2-Deoxy-D-ribose 1-phosphate (R02748, EC 2.4.2.1). Catalysed by purine-nucleoside phosphorylase: deoD.
IMP <=> Hypoxanthine. IMP + Diphosphate <=> Hypoxanthine + 5-Phospho-alpha-D-ribose 1-diphosphate (R01132, EC 2.4.2.8). Catalysed by hypoxanthine phosphoribosyltransferase: BP951000_1043.
Dimethylallyl diphosphate <=> tRNA containing 6-isopentenyladenosine. Dimethylallyl diphosphate + tRNA adenine <=> Diphosphate + tRNA containing 6-isopentenyladenosine (R01122, EC 2.5.1.75). Catalysed by tRNA dimethylallyltransferase: miaA (BP951000_2281).
3-Methyl-2-oxobutanoic acid <=> L-Valine. L-Valine + H2O + NAD+ <=> 3-Methyl-2-oxobutanoic acid + Ammonia + NADH + H+ (R01434, EC 1.4.1.9). Catalysed by leucine dehydrogenase: BP951000_1669.
2-Oxobutanoate <=> Propanoyl-CoA. 2 Oxidized ferredoxin + 2-Oxobutanoate + CoA <=> 2 Reduced ferredoxin + Propanoyl-CoA + CO2 + 2 H+ (R01199, EC 1.2.7.1). Catalysed by pyruvate ferredoxin oxidoreductase alpha subunit: BP951000_0935; pyruvate ferredoxin oxidoreductase gamma subunit: porG.
(S)-3-Methyl-2-oxopentanoic acid <=> L-Isoleucine. L-Isoleucine + NAD+ + H2O <=> (S)-3-Methyl-2-oxopentanoic acid + Ammonia + NADH + H+ (R02196, EC 1.4.1.9). Catalysed by leucine dehydrogenase: BP951000_1669.
D-Fructose <=> D-Fructose 6-phosphate. ATP + D-Fructose <=> ADP + D-Fructose 6-phosphate (R00760, EC 2.7.1.4). Catalysed by fructokinase: pfkB (BP951000_2131).
D-Fructose 1-phosphate <=> Glycerone phosphate. D-Fructose 1-phosphate <=> Glycerone phosphate + D-Glyceraldehyde (R02568, EC 4.1.2.13). Catalysed by fructose-bisphosphate aldolase, class II: BP951000_1611.
D-Fructose 1-phosphate <=> D-Fructose 1,6-bisphosphate. ATP + D-Fructose 1-phosphate <=> ADP + D-Fructose 1,6-bisphosphate (R13203, EC 2.7.1.56). Catalysed by 1-phosphofructokinase: fruB (BP951000_1121).
D-Fructose <=> D-Fructose 1-phosphate. Protein N(pi)-phospho-L-histidine + D-Fructose <=> Protein histidine + D-Fructose 1-phosphate (R03232, EC 2.7.1.202). Catalysed by fructose PTS system EIIA component: fruA (BP951000_1120).
alpha-D-Glucose <=> beta-D-Glucose (R01602, EC 5.1.3.3). Catalysed by aldose 1-epimerase: galM.
beta-D-Glucose <=> beta-D-Glucose 6-phosphate. ATP + beta-D-Glucose <=> ADP + beta-D-Glucose 6-phosphate (R01600, EC 2.7.1.2). Catalysed by glucokinase: glcK.
alpha-D-Glucose 6-phosphate <=> alpha-D-Glucose. Protein N(pi)-phospho-L-histidine + D-Glucose <=> Protein histidine + alpha-D-Glucose 6-phosphate (R02738, EC 2.7.1.199). Catalysed by sugar PTS system EIIA component: BP951000_1914; glucose PTS system EIICBA or EIICB component: ptsG (BP951000_0587), BP951000_2136.
CTP <=> CMP. CTP + H2O <=> CMP + Diphosphate (R00515, EC 3.6.1.9). Catalysed by nucleoside triphosphate diphosphatase: mazG.
CMP <=> Cytidine. CMP + H2O <=> Cytidine + Orthophosphate (R00511, EC 3.1.3.5). Catalysed by 5'-nucleotidase: nagD; 5'-nucleotidase / UDP-sugar diphosphatase: ushA.
Uracil <=> Pseudouridine 5'-phosphate. Uracil + D-Ribose 5-phosphate <=> Pseudouridine 5'-phosphate + H2O (R01055, EC 4.2.1.70). Catalysed by pseudouridylate synthase: indA (BP951000_2113).
CDP <=> CMP. ATP + CMP <=> ADP + CDP (R00512, EC 2.7.4.25). Catalysed by CMP/dCMP kinase: cmk (BP951000_2240).
dCTP <=> dUTP. dCTP + H2O <=> dUTP + Ammonia (R02325, EC 3.5.4.13). Catalysed by dCTP deaminase: dcd (BP951000_1993).
dUDP <=> dUMP. ATP + dUMP <=> ADP + dUDP (R02098, EC 2.7.4.9). Catalysed by dTMP kinase: tdk.
Glutaconyl-1-CoA <=> Crotonoyl-CoA. Glutaconyl-1-CoA <=> Crotonoyl-CoA + CO2 (R03028, EC 1.3.8.6, 7.2.4.5). Catalysed by carboxybiotin decarboxylase: BP951000_0043, oadB.
L-Serine <=> Dehydroalanine. L-Serine <=> Dehydroalanine + H2O (R00590, EC 4.3.1.17). Catalysed by L-serine dehydratase: sdaB, sdaA.
L-Serine <=> 5,10-Methylenetetrahydromethanopterin. L-Serine + 5,6,7,8-Tetrahydromethanopterin <=> 5,10-Methylenetetrahydromethanopterin + Glycine + H2O (R09099, EC 2.1.2.1). Catalysed by glycine hydroxymethyltransferase: glyA.
N-Acetyl-D-glucosamine <=> N-Acetyl-D-mannosamine (R01207, EC 5.1.3.8). Catalysed by N-acylglucosamine 2-epimerase: BP951000_0920.
Chitobiose <=> N-Acetyl-D-glucosamine. Chitobiose + H2O <=> 2 N-Acetyl-D-glucosamine (R00022, EC 3.2.1.52). Catalysed by beta-N-acetylhexosaminidase: BP951000_0628.
Hydroxyproline <=> L-1-Pyrroline-3-hydroxy-5-carboxylate. Hydroxyproline + NAD+ <=> L-1-Pyrroline-3-hydroxy-5-carboxylate + NADH + H+ (R03291, EC 1.5.1.2). Catalysed by pyrroline-5-carboxylate reductase: proC.
Hydroxyproline <=> L-1-Pyrroline-3-hydroxy-5-carboxylate. Hydroxyproline + NADP+ <=> L-1-Pyrroline-3-hydroxy-5-carboxylate + NADPH + H+ (R03293, EC 1.5.1.2). Catalysed by pyrroline-5-carboxylate reductase: proC.
alpha-D-Ribose 1-phosphate <=> D-Ribose 5-phosphate (R01057, EC 5.4.2.2, 5.4.2.7). Catalysed by phosphoglucomutase: pgm; phosphopentomutase: deoB (BP951000_1703).
UMP <=> UTP. UTP + H2O <=> UMP + Diphosphate (R00662, EC 3.6.1.9). Catalysed by nucleoside triphosphate diphosphatase: mazG.
UMP <=> Uridine. UMP + H2O <=> Uridine + Orthophosphate (R00963, EC 3.1.3.5). Catalysed by 5'-nucleotidase: nagD; 5'-nucleotidase / UDP-sugar diphosphatase: ushA.
UMP <=> Uracil. UMP + Diphosphate <=> Uracil + 5-Phospho-alpha-D-ribose 1-diphosphate (R00966, EC 2.4.2.9). Catalysed by pyrimidine operon attenuation protein / uracil phosphoribosyltransferase: BP951000_1646.
Thiamin diphosphate <=> Thiamin monophosphate. Thiamin diphosphate + H2O <=> Thiamin monophosphate + Orthophosphate (R00615, EC 3.6.1.-). Catalysed by ribosome biogenesis GTPase / thiamine phosphate phosphatase: BP951000_0355.
Thiamin diphosphate <=> Thiamin triphosphate. Thiamin diphosphate + ADP <=> Thiamin triphosphate + AMP (R11319, EC 2.7.4.3). Catalysed by adenylate kinase: adk.
Inositol 1-phosphate <=> myo-Inositol. Inositol 1-phosphate + H2O <=> myo-Inositol + Orthophosphate (R01185, EC 3.1.3.25). Catalysed by myo-inositol-1(or 4)-monophosphatase: suhB.
meso-2,6-Diaminoheptanedioate <=> UDP-N-acetylmuramoyl-L-alanyl-gamma-D-glutamyl-meso-2,6-diaminopimelate. ATP + UDP-N-acetylmuramoyl-L-alanyl-D-glutamate + meso-2,6-Diaminoheptanedioate <=> ADP + Orthophosphate + UDP-N-acetylmuramoyl-L-alanyl-gamma-D-glutamyl-meso-2,6-diaminopimelate (R02788, EC 6.3.2.13). Catalysed by UDP-N-acetylmuramoyl-L-alanyl-D-glutamate--2,6-diaminopimelate ligase: murE (BP951000_2063).
UDP-N-acetylmuramoyl-L-alanyl-gamma-D-glutamyl-meso-2,6-diaminopimelate <=> UDP-N-acetylmuramoyl-L-alanyl-D-glutamyl-6-carboxy-L-lysyl-D-alanyl-D-alanine. ATP + UDP-N-acetylmuramoyl-L-alanyl-gamma-D-glutamyl-meso-2,6-diaminopimelate + D-Alanyl-D-alanine <=> ADP + Orthophosphate + UDP-N-acetylmuramoyl-L-alanyl-D-glutamyl-6-carboxy-L-lysyl-D-alanyl-D-alanine (R04617, EC 6.3.2.10). Catalysed by UDP-N-acetylmuramoyl-tripeptide--D-alanyl-D-alanine ligase: murfF (BP951000_2278).
UDP-N-acetylmuramoyl-L-alanyl-D-glutamyl-6-carboxy-L-lysyl-D-alanyl-D-alanine <=> Undecaprenyl-diphospho-N-acetylmuramoyl-L-alanyl-D-glutamyl-meso-2,6-diaminopimeloyl-D-alanyl-D-alanine. UDP-N-acetylmuramoyl-L-alanyl-D-glutamyl-6-carboxy-L-lysyl-D-alanyl-D-alanine + di-trans,poly-cis-Undecaprenyl phosphate <=> UMP + Undecaprenyl-diphospho-N-acetylmuramoyl-L-alanyl-D-glutamyl-meso-2,6-diaminopimeloyl-D-alanyl-D-alanine (R05630, EC 2.7.8.13). Catalysed by phospho-N-acetylmuramoyl-pentapeptide-transferase: mraY (BP951000_1956).
Undecaprenyl-diphospho-N-acetylmuramoyl-L-alanyl-D-glutamyl-meso-2,6-diaminopimeloyl-D-alanyl-D-alanine <=> Undecaprenyl-diphospho-N-acetylmuramoyl-(N-acetylglucosamine)-L-alanyl-D-glutamyl-meso-2,6-diaminopimeloyl-D-alanyl-D-alanine. Undecaprenyl-diphospho-N-acetylmuramoyl-L-alanyl-D-glutamyl-meso-2,6-diaminopimeloyl-D-alanyl-D-alanine + UDP-N-acetyl-alpha-D-glucosamine <=> Undecaprenyl-diphospho-N-acetylmuramoyl-(N-acetylglucosamine)-L-alanyl-D-glutamyl-meso-2,6-diaminopimeloyl-D-alanyl-D-alanine + UDP (R05032, EC 2.4.1.227). Catalysed by UDP-N-acetylglucosamine--N-acetylmuramyl-(pentapeptide) pyrophosphoryl-undecaprenol N-acetylglucosamine transferase: murG (BP951000_2307).
UDP-glucose <=> D-Glucose 1-phosphate. UDP-glucose + H2O <=> UMP + D-Glucose 1-phosphate (R00287, EC 3.6.1.9). Catalysed by nucleoside triphosphate diphosphatase: mazG.
Sucrose <=> D-Glucose + D-Fructose. Sucrose + H2O <=> D-Fructose + D-Glucose (R00801, EC 3.2.1.26). Catalysed by beta-fructofuranosidase: sacC (BP951000_0959).
alpha,alpha'-Trehalose 6-phosphate <=> D-Glucose. H2O + alpha,alpha'-Trehalose 6-phosphate <=> D-Glucose + D-Glucose 6-phosphate (R00837, EC 3.2.1.122). Catalysed by maltose-6'-phosphate glucosidase: aglB (BP951000_0255).
D-Glucuronolactone <=> D-Glucarate. D-Glucuronolactone + NAD+ + 2 H2O <=> D-Glucarate + NADH + H+ (R02957, EC 1.2.1.3). Catalysed by aldehyde dehydrogenase (NAD+): ywdH.
L-Xylulose <=> L-Xylulose 1-phosphate. ATP + L-Xylulose <=> ADP + L-Xylulose 1-phosphate (R01902, EC 2.7.1.5). Catalysed by rhamnulokinase: BP951000_0136.
Indole-3-acetaldehyde <=> Indole-3-acetate. Indole-3-acetaldehyde + NAD+ + H2O <=> Indole-3-acetate + NADH + H+ (R02678, EC 1.2.1.3). Catalysed by aldehyde dehydrogenase (NAD+): ywdH.
3-Hydroxyanthranilate <=> Cinnavalininate. 2 3-Hydroxyanthranilate + 4 Oxygen <=> Cinnavalininate + 2 Superoxide + 2 Hydrogen peroxide + 2 H+ (R02670, EC 1.11.1.6). Catalysed by catalase: katA (BP951000_0277).
Nicotinate D-ribonucleotide <=> Nicotinate. Nicotinate D-ribonucleotide + Diphosphate + ADP + Orthophosphate <=> Nicotinate + 5-Phospho-alpha-D-ribose 1-diphosphate + ATP + H2O + H+ (R01724, EC 6.3.4.21). Catalysed by nicotinate phosphoribosyltransferase: pncB (BP951000_1713).
Nicotinate <=> Nicotinamide. Nicotinamide + H2O <=> Nicotinate + Ammonia (R01268, EC 3.5.1.19). Catalysed by nicotinamidase/pyrazinamidase: pncA (BP951000_0315).
Nicotinate D-ribonucleotide <=> Deamino-NAD+. Deamino-NAD+ + H2O <=> AMP + Nicotinate D-ribonucleotide (R03004, EC 3.6.1.9). Catalysed by nucleoside triphosphate diphosphatase: mazG.
Nicotinate D-ribonucleotide <=> Nicotinate D-ribonucleoside. Nicotinate D-ribonucleotide + H2O <=> Nicotinate D-ribonucleoside + Orthophosphate (R03346, EC 3.1.3.5). Catalysed by 5'-nucleotidase: nagD; 5'-nucleotidase / UDP-sugar diphosphatase: ushA.
Nicotinate D-ribonucleoside <=> Nicotinate. Nicotinate D-ribonucleoside + Orthophosphate <=> Nicotinate + alpha-D-Ribose 1-phosphate + H+ (R02295, EC 2.4.2.1). Catalysed by purine-nucleoside phosphorylase: deoD.
NAD+ <=> NADP+. ATP + NAD+ <=> ADP + NADP+ (R00104, EC 2.7.1.23). Catalysed by NAD+ kinase: ppnK (BP951000_1966).
NAD+ <=> Nicotinamide. NAD+ + Histone N6-acetyl-L-lysine + H2O <=> Nicotinamide + Histone-L-lysine + O-Acetyl-ADP-ribose + H+ (R10633, EC 2.3.1.286). Catalysed by NAD-dependent protein deacetylase/lipoamidase: BP951000_1184.
NAD+ <=> Nicotinamide. NAD+ + Protein N6-acetyl-L-lysine + H2O <=> Nicotinamide + Protein lysine + O-Acetyl-ADP-ribose + H+ (R10634, EC 2.3.1.286). Catalysed by NAD-dependent protein deacetylase/lipoamidase: BP951000_1184.
dGDP <=> dGTP. dGTP + Pyruvate <=> dGDP + Phosphoenolpyruvate (R01858, EC 2.7.1.40). Catalysed by pyruvate kinase: pyk.
dGDP <=> dGMP. ATP + dGMP <=> ADP + dGDP (R02090, EC 2.7.4.8). Catalysed by guanylate kinase: gmk.
dCDP <=> dCMP. ATP + dCMP <=> ADP + dCDP (R01665, EC 2.7.4.25). Catalysed by CMP/dCMP kinase: cmk.
4-Methyl-2-oxopentanoate <=> L-Leucine. L-Leucine + H2O + NAD+ <=> 4-Methyl-2-oxopentanoate + Ammonia + NADH + H+ (R01088, EC 1.4.1.9). Catalysed by leucine dehydrogenase: BP951000_1669.
L-Alanine <=> Pyruvate. L-Alanine + NAD+ + H2O <=> Pyruvate + Ammonia + NADH + H+ (R00396, EC 1.4.1.1). Catalysed by alanine dehydrogenase: ald (BP951000_0036).
L-Alanine <=> D-Alanine (R00401, EC 5.1.1.1). Catalysed by alanine racemase: alr (BP951000_1275).
4-Guanidinobutanoate <=> 4-Aminobutanoate. L-Arginine + 4-Aminobutanoate <=> L-Ornithine + 4-Guanidinobutanoate (R01989, EC 2.1.4.1). Catalysed by glycine amidinotransferase: BP951000_0055.
Indole <=> L-Tryptophan. L-Serine + Indole <=> L-Tryptophan + H2O (R00674, EC 4.2.1.20). Catalysed by tryptophan synthase beta chain: trpB.
Pyridoxamine phosphate <=> Pyridoxamine. ATP + Pyridoxamine <=> ADP + Pyridoxamine phosphate (R02493, EC 2.7.1.35). Catalysed by pyridoxine kinase: pdxY.
O-Phospho-L-serine <=> L-Cysteine. O-Phospho-L-serine + Hydrogen sulfide <=> L-Cysteine + Orthophosphate (R07274, EC 2.5.1.47). Catalysed by cysteine synthase: cysK.
Thiamine <=> 5-(2-Hydroxyethyl)-4-methylthiazole + 4-Amino-5-hydroxymethyl-2-methylpyrimidine. Thiamine + H2O <=> 4-Amino-5-hydroxymethyl-2-methylpyrimidine + 5-(2-Hydroxyethyl)-4-methylthiazole + H+ (R02133, EC 3.5.99.2). Catalysed by thiaminase (transcriptional activator TenA): tenA (BP951000_0072).
4-Amino-5-aminomethyl-2-methylpyrimidine <=> 4-Amino-5-hydroxymethyl-2-methylpyrimidine. 4-Amino-5-aminomethyl-2-methylpyrimidine + H2O <=> 4-Amino-5-hydroxymethyl-2-methylpyrimidine + Ammonia (R09993, EC 3.5.99.2). Catalysed by thiaminase (transcriptional activator TenA): tenA.
Thymidine <=> dTMP. ATP + Thymidine <=> ADP + dTMP (R01567, EC 2.7.1.21). Catalysed by thymidine kinase: BP951000_1592.
dTTP <=> dTMP. dTTP + H2O <=> dTMP + Diphosphate (R11323, EC 3.6.1.9). Catalysed by nucleoside triphosphate diphosphatase: mazG.
Thymidine <=> dTMP. dTMP + H2O <=> Thymidine + Orthophosphate (R01569, EC 3.1.3.5). Catalysed by 5'-nucleotidase: nagD; 5'-nucleotidase / UDP-sugar diphosphatase: ushA.
7,8-Diaminononanoate <=> 8-Amino-7-(carboxyamino)nonanoate. 7,8-Diaminononanoate + CO2 <=> 8-Amino-7-(carboxyamino)nonanoate (R12933, EC 6.3.3.3). Catalysed by dethiobiotin synthetase: bioD.
Biotin <=> Biotinyl-5'-AMP. ATP + Biotin <=> Diphosphate + Biotinyl-5'-AMP (R01074, EC 6.3.4.15). Catalysed by BirA family transcriptional regulator, biotin operon repressor / biotin---[acetyl-CoA-carboxylase] ligase: birA (BP951000_0791), birA (BP951000_2126).
Biotinyl-5'-AMP <=> Holo-[carboxylase]. Biotinyl-5'-AMP + Apo-[carboxylase] <=> AMP + Holo-[carboxylase] (R05145, EC 6.3.4.15). Catalysed by BirA family transcriptional regulator, biotin operon repressor / biotin---[acetyl-CoA-carboxylase] ligase: birA.
Starch <=> Dextrin. Starch <=> Dextrin + Maltose (R02112, EC 3.2.1.133). Catalysed by cyclomaltodextrinase / maltogenic alpha-amylase / neopullulanase: BP951000_0553.
Cyclomaltodextrin <=> Maltodextrin. Cyclomaltodextrin + H2O <=> Maltodextrin (R03122, EC 3.2.1.54). Catalysed by cyclomaltodextrinase / maltogenic alpha-amylase / neopullulanase: BP951000_0553.
Maltodextrin <=> Maltose. Maltodextrin + H2O <=> Maltose (R11262, EC 3.2.1.133). Catalysed by cyclomaltodextrinase / maltogenic alpha-amylase / neopullulanase: BP951000_0553.
Maltose <=> D-Glucose. Amylose + n D-Glucose <=> n Maltose (R05196, EC 2.4.1.25). Catalysed by 4-alpha-glucanotransferase: BP951000_0250.
Tetrahydrobiopterin <=> 7,8-Dihydrobiopterin. Tetrahydrobiopterin + NADP+ <=> 7,8-Dihydrobiopterin + NADPH + H+ (R11765, EC 1.5.1.3). Catalysed by dihydrofolate reductase: folA.
N-Acetylneuraminate <=> N-Acetyl-D-mannosamine. N-Acetylneuraminate <=> N-Acetyl-D-mannosamine + Pyruvate (R01811, EC 4.1.3.3). Catalysed by N-acetylneuraminate lyase: BP951000_0924.
Galactosylceramide <=> GM4. Galactosylceramide + N-Acetylneuraminate <=> GM4 + H2O (R04018, EC 3.2.1.18). Catalysed by sialidase-1: BP951000_0923, BP951000_2022.
Trimethylamine <=> Betaine. Acetyl phosphate + Trimethylamine + Thioredoxin disulfide + H2O <=> Betaine + Orthophosphate + Thioredoxin (R07228, EC 1.21.4.4). Catalysed by glycine/sarcosine/betaine reductase complex component A: grdA (BP951000_1855); glycine/sarcosine/betaine reductase complex component C subunit alpha: grdC (BP951000_1858); glycine/sarcosine/betaine reductase complex component C subunit beta: grdC (BP951000_1857).
Propanoate <=> Propanoyl-CoA. Acetyl-CoA + Propanoate <=> Acetate + Propanoyl-CoA (R00928, EC 2.8.3.1). Catalysed by propionate CoA-transferase: BP951000_0639.
Propanoate <=> Propanoyl phosphate. ATP + Propanoate <=> ADP + Propanoyl phosphate (R01353, EC 2.7.2.1). Catalysed by acetate kinase: ackA.
